One subsystem of Oribacterium sp oral taxon 078 str F0262 (ModelSEED/AGORA2_models), a genome-scale metabolic model of Oribacterium sp. oral taxon 078: 142 reactions and 107 genes.
The model file names no subsystems; reactions are grouped by the subsystem or pathway that their identifiers have in BiGG, VMH, KEGG or MetaCyc, so a group may be only a fragment of its pathway.

- ATP + Water => ADP + proton + hydrogenphosphate in the cytoplasm. Demand for ATP, Cytosolic, no gene assigned.
- => DNA replication in the cytoplasm. DNA replication, encoded by GCWU000341_RS05095 and (GCWU000341_RS00065 or GCWU000341_RS05615) and GCWU000341_RS09855 and GCWU000341_RS00530 and GCWU000341_RS05610 and (GCWU000341_RS12205 or GCWU000341_RS06735) and (GCWU000341_RS08315 or GCWU000341_RS03245) and GCWU000341_RS03365 and unknown gene and GCWU000341_RS00060 and GCWU000341_RS05375 and GCWU000341_RS00075 and GCWU000341_RS13045 and GCWU000341_RS04140 and (GCWU000341_RS07285 or GCWU000341_RS12310) and unknown gene and GCWU000341_RS02955 and (GCWU000341_RS05155 or GCWU000341_RS03080) and unknown gene and GCWU000341_RS00080 and GCWU000341_RS11760 and GCWU000341_RS12445 and (GCWU000341_RS03405 or GCWU000341_RS04745).
- => Protein biosynthesis in the cytoplasm. Protein biosynthesis, encoded by unknown gene and GCWU000341_RS12180 and GCWU000341_RS12105 and GCWU000341_RS00965 and GCWU000341_RS12065 and unknown gene and GCWU000341_RS12075 and GCWU000341_RS12850 and GCWU000341_RS12100 and GCWU000341_RS01070 and GCWU000341_RS12010 and GCWU000341_RS12080 and GCWU000341_RS03400 and GCWU000341_RS02965 and GCWU000341_RS10180 and GCWU000341_RS10545 and GCWU000341_RS04390 and GCWU000341_RS12040 and GCWU000341_RS12150 and GCWU000341_RS08780 and GCWU000341_RS05055 and GCWU000341_RS11025 and GCWU000341_RS05030 and GCWU000341_RS12135 and GCWU000341_RS12130 and GCWU000341_RS12140 and GCWU000341_RS12070 and GCWU000341_RS13135 and GCWU000341_RS03410 and GCWU000341_RS12055 and GCWU000341_RS00985 and GCWU000341_RS12050 and GCWU000341_RS06125 and GCWU000341_RS12090 and GCWU000341_RS10300 and GCWU000341_RS06280 and GCWU000341_RS12015 and GCWU000341_RS08625 and GCWU000341_RS10215 and GCWU000341_RS02250 and GCWU000341_RS03010 and GCWU000341_RS13295 and GCWU000341_RS04385 and GCWU000341_RS00990 and GCWU000341_RS00510 and GCWU000341_RS00995 and GCWU000341_RS05650 and GCWU000341_RS10035 and GCWU000341_RS12185 and GCWU000341_RS12035 and GCWU000341_RS05655 and GCWU000341_RS03225 and GCWU000341_RS12085 and GCWU000341_RS12025 and GCWU000341_RS05865 and unknown gene and GCWU000341_RS12060 and GCWU000341_RS05075 and GCWU000341_RS10540 and unknown gene and GCWU000341_RS12030 and unknown gene and GCWU000341_RS05370 and GCWU000341_RS09840 and GCWU000341_RS10275 and GCWU000341_RS04180 and GCWU000341_RS10970 and GCWU000341_RS12095 and GCWU000341_RS03240 and unknown genes and GCWU000341_RS12005 and GCWU000341_RS09150 and GCWU000341_RS08620 and GCWU000341_RS12045 and GCWU000341_RS12020 and GCWU000341_RS02255.
- => RNA transcription in the cytoplasm. RNA transcription, encoded by GCWU000341_RS05060 and GCWU000341_RS05100 and unknown genes and GCWU000341_RS08980 and unknown gene and GCWU000341_RS11535 and (GCWU000341_RS10415 or GCWU000341_RS12145) and (GCWU000341_RS05765 or GCWU000341_RS04515) and GCWU000341_RS08635 and unknown gene and GCWU000341_RS08630 and GCWU000341_RS00085.
Boundary reactions, cytoplasm, leaves the system: 4-Hydroxy-benzyl alcohol; 5-deoxyribose.
Boundary reactions, cytoplasm, both ways: 4,5-dihydroxy-2,3-pentanedione; Produced biomass; Peptidoglycan polymer (n-1 subunits).
Boundary reactions, extracellular, both ways: meso-2,6-Diaminoheptanedioate; 7-Aminoclonazepam; L-cysteate(1-); Acetate; N-acetyl-D-glucosamine; Adenosylcobalamin; L-alanine; L-alanyl-L-aspartate; L-alanyl-L-glutamine; L-alanyl-L-glutamate; L-alanylglycine; L-alanyl-L-histidine; L-alanyl-L-leucine; L-alanyl-L-threonine; 7-Amino Nitrozepam; L-arabinose; Arbutin; L-arginine; Arsenobetaine; arsenite; arsenate; Biotin; butanesulfonate; calcium(2+); Cob(I)alamin; Cob(II)alamin; Cadmium; L-cysteinylglycine; Chloramphenicol; Citrate; Chloride; Carbon dioxide; Co2+; chromate; Cu2+; L-cysteine; Clonazepam; Dextrin; Gemcitabine; 2,2-Difluorodeoxyuridine; 2-deoxy-D-ribose; ethanesulfonate; Fe2+; Fe3+; Folate; Formate; D-Fructose; Fumarate; D-Galactose; galactitol; D-Glucosamine; D-glucose; L-glutamine; L-glutamate; Glycine; Glycyl-L-asparagine; Glycyl-L-aspartate; glycine betaine; Glycerol 3-phosphate; Gly-Cys; Glycyl-L-glutamine; Glycyl-L-glutamate; Glycylleucine; Glycyl-L-methionine; Glycylphenylalanine; Glycylproline; Glycyl-L-tyrosine; proton; Water; Bicarbonate; hexanesulfonate; Hg2+; L-histidine; Hypoxanthine; L-isoleucine; Indole; Isethionic acid; potassium; L-lactate; Lactose; L-leucine; Maltose; Maltohexaose; maltotriose; D-Mannose; D-Methionine; L-methionine; L-methionyl-L-alanine; L-methionine-R-sulfoxide; L-Methionine Sulfoxide; magnesium; Mn2+; D-Mannitol; 3-(n-Morpholino)Propanesulfonic Acid; Menaquinone 7; methanesulfonate; Sodium; Nicotinate; Nitrosochloramphenicol; Ammonium; Nitrate; Nitrazepam, Benzalin, Neozepam; O2; octadecanoate (n-C18:0); Ornithine; Lead; L-phenylalanine; Protoheme; hydrogenphosphate; (R)-Pantothenate; L-proline; Putrescine; Ubiquinone-8; D-ribose; Riboflavin; Salicin; D-glucitol; L-serine; Siroheme; sulfate; Spermidine; Succinate; Sucrose; sulfoacetate; Taurine; Thiamin; Thymidine; Trehalose; L-tryptophan; L-tyrosine; L-valine; Xanthine; Zinc.

Subsystem: Exchange/demand reaction